One subsystem of 407148.6 (emmamglass/PATHGENN), a genome-scale metabolic model of Campylobacter jejuni subsp. jejuni 81116: 11 reactions and 17 genes.
The model file names no subsystems; reactions are grouped by the subsystem or pathway that their identifiers have in BiGG, VMH, KEGG or MetaCyc, so a group may be only a fragment of its pathway.
Gene identifiers with a prefix, such as cjj:CJJ81176_0932, appear to be sequence matches in KEGG and can belong to other species.

reaction | equation | compartment | EC | gene rule | PMID
5-phosphoribose isomerase | ribose-5-phosphate <=> D-Ribulose5-phosphate | cytosol | 5.3.1.6 | cjj:CJJ81176_0932 or hor:Hore_17930 or pcay:FRD00_24375 | -
Erythrose-4-Phosphate Epimerase | D-Ribulose5-phosphate <=> D-Xylulose5-phosphate | cytosol | 5.1.3.1 | cju:C8J_0424 | -
Transketolase | D-Xylulose5-phosphate + alpha-D-Ribose 5-phosphate <=> Sedoheptulose7-phosphate + Glyceraldehyde3-phosphate | cytosol | 2.2.1.1 | cju:C8J_1547 | -
2-Deoxy-D-Ribose-5-Phosphate Acetaldehyde-Lyase (D-Glyceraldehyde-3-Phosphate-Forming) | deoxyribose-5-phosphate <=> Glyceraldehyde3-phosphate + Acetaldehyde | cytosol | 4.1.2.4 | tid:Thein_0176 | -
D-Fructose 6-phosphate:D-glyceraldehyde-3-phosphate glycolaldehyde transferase | D-Xylulose5-phosphate + D-Erythrose4-phosphate <=> Glyceraldehyde3-phosphate + 6-O-phosphonato-beta-D-fructofuranose | cytosol | 2.2.1.1 | cju:C8J_1547 | -
Transaldolase | Glyceraldehyde3-phosphate + Sedoheptulose7-phosphate <=> D-fructose-6-phosphate + D-Erythrose4-phosphate | cytosol | 2.2.1.2 | cju:C8J_0257 | -
ATP:(R)-glycerate 2-phosphotransferase | Glycerate + ATP <=> 2-Phospho-D-glycerate + ADP + H+ | cytosol | 2.7.1.-, 2.7.1.165, 2.7.1.31 | tni:TVNIR_3182 | -
Phosphoglucomutase | Ribose 1-phosphate <=> alpha-D-Ribose 5-phosphate | cytosol | 5.4.2.2, 5.4.2.7 | salx:SALLE_v1c03860 or cju:C8J_1321 | -
D-Glucono-1,5-lactone lactonohydrolase | Gluconolactone + H2O <=> GLCN + H+ | cytosol | 3.1.1.17 | ala:BFG52_08580 | -
D-Gluconate:(acceptor) 2-oxidoreductase | FAD + GLCN <=> 2-Dehydro-D-gluconate + FADH2 | cytosol | 1.1.99.3 | vir:X953_14840 or cju:C8J_0140 or cju:C8J_0142 or cju:C8J_0390 or cju:C8J_0389 | -
5-phosphoribose pyrophosphorylase | ATP + ribose-5-phosphate <=> AMP + H+ + PRPP | cytosol | 2.7.6.1 | cjj:CJJ81176_0925 | -

Genes: cjj:CJJ81176_0932, hor:Hore_17930, pcay:FRD00_24375, vir:X953_14840, cju:C8J_0140, cju:C8J_0142, cju:C8J_0390, cju:C8J_0389, tni:TVNIR_3182, tid:Thein_0176, salx:SALLE_v1c03860, cju:C8J_1321, ala:BFG52_08580, cju:C8J_1547, cjj:CJJ81176_0925, cju:C8J_0424, cju:C8J_0257

Subsystem: Pentose phosphate pathway